8-amino-7-oxononanoate biosynthesis IV in an organism or community that the file does not name
Subsystem of NM10 (wtscott31/megasphaera-mjr8396c-gem), a genome-scale metabolic model of an organism or community that the file does not name. It holds 43 reactions and 1 gene.

1. Butyryl-[acyl-carrier protein]:malonyl-CoA C-acyltransferase(decarboxylating, oxoacyl- and enoyl-reducing), EC 2.3.1.85, 2.3.1.86
   H+ + NADH + But-2-enoyl-[acyl-carrier protein] -> NAD + Butyryl-ACP  (cytosol)
   KEGG R04429; MetaNetX MNXR108883

2. Dodecanoyl-[acyl-carrier protein]:malonyl-CoA C-acyltransferase(decarboxylating, oxoacyl- and enoyl-reducing), EC 2.3.1.85, 2.3.1.86
   H+ + NADH + (2E)-Dodecenoyl-[acp] -> NAD + Dodecanoyl-ACP  (cytosol)
   KEGG R04724; MetaNetX MNXR109080

3. (3R)-3-Hydroxybutanoyl-[acyl-carrier-protein] hydro-lyase, EC 2.3.1.85, 2.3.1.86
   D-3-Hydroxyhexanoyl-[acp] <-> H2O + (2E)-Hexenoyl-[acp]  (cytosol)
   Genes: APHY01000030_1_16
   KEGG R04954; MetaNetX MNXR94887

4. Hexanoyl-[acyl-carrier protein]:malonyl-CoA C-acyltransferase(decarboxylating, oxoacyl- and enoyl-reducing), EC 2.3.1.85, 2.3.1.86
   H+ + NADH + (2E)-Hexenoyl-[acp] -> NAD + Hexanoyl-ACP  (cytosol)
   KEGG R04955; MetaNetX MNXR109246

5. (3R)-3-Hydroxypalmitoyl-[acyl-carrier-protein] hydro-lyase, EC 2.3.1.85, 2.3.1.86
   R-3-hydroxypalmitoyl-acyl-carrierprotein- <-> H2O + (2E)-Hexadecenoyl-[acp]  (cytosol)
   Genes: APHY01000030_1_16
   KEGG R04544; MetaNetX MNXR94881

6. Hexadecanoyl-[acyl-carrier protein]:malonyl-CoA C-acyltransferase(decarboxylating, oxoacyl- and enoyl-reducing), EC 2.3.1.85, 2.3.1.86
   H+ + NADH + (2E)-Hexadecenoyl-[acp] -> NAD + hexadecanoyl-acp  (cytosol)
   KEGG R04969; MetaNetX MNXR109258

7. (3R)-3-Hydroxybutanoyl-[acyl-carrier-protein] hydro-lyase, EC 2.3.1.85, 2.3.1.86
   (R)-3-Hydroxyoctanoyl-[acyl-carrier protein] -> H2O + (2E)-Octenoyl-[acp]  (cytosol)
   Genes: APHY01000030_1_16
   KEGG R04537; MetaNetX MNXR94888

8. Octanoyl-[acyl-carrier protein]:malonyl-CoA C-acyltransferase(decarboxylating, oxoacyl- and enoyl-reducing), EC 2.3.1.85, 2.3.1.86
   H+ + NADH + (2E)-Octenoyl-[acp] -> NAD + Octanoyl-ACP  (cytosol)
   KEGG R04958; MetaNetX MNXR109249

9. (3R)-3-Hydroxypalmitoyl-[acyl-carrier-protein] hydro-lyase, EC 2.3.1.85, 2.3.1.86
   HMA <-> H2O + (2E)-Tetradecenoyl-[acp]  (cytosol)
   Genes: APHY01000030_1_16
   KEGG R04568; MetaNetX MNXR94879

10. Tetradecanoyl-[acyl-carrier protein]:malonyl-CoA C-acyltransferase(decarboxylating, oxoacyl- and enoyl-reducing), EC 2.3.1.85, 2.3.1.86
   H+ + NADH + (2E)-Tetradecenoyl-[acp] -> NAD + Myristoyl-ACP  (cytosol)
   KEGG R04966; MetaNetX MNXR109255

11. (3R)-3-Hydroxypalmitoyl-[acyl-carrier-protein]:NADP+ oxidoreductase, EC 1.1.1.100
   NADP + R-3-hydroxypalmitoyl-acyl-carrierprotein- <-> H+ + NADPH + 3-oxohexadecanoyl-acp  (cytosol)
   Genes: APHY01000030_1_16
   KEGG R04543; MetaNetX MNXR94946

12. (3R)-3-Hydroxyhexanoyl-[acyl-carrier-protein]:NADP+ oxidoreductase, EC 1.1.1.100
   NADP + D-3-Hydroxyhexanoyl-[acp] <-> H+ + NADPH + 3-Oxohexanoyl-[acp]  (cytosol)
   Genes: APHY01000030_1_16
   KEGG R04953; MetaNetX MNXR94952

13. (3R)-3-Hydroxydecanoyl-[acyl-carrier-protein]:NADP+ oxidoreductase, EC 1.1.1.100
   H+ + NADPH + 3-oxodecanoyl-acp -> NADP + (R)-3-Hydroxydecanoyl-[acyl-carrier protein]  (cytosol)
   Genes: APHY01000030_1_16
   KEGG R04534; MetaNetX MNXR94941

14. (3R)-3-Hydroxybutanoyl-[acyl-carrier-protein] hydro-lyase, EC 2.3.1.85, 2.3.1.86
   (R)-3-Hydroxydecanoyl-[acyl-carrier protein] <-> H2O + (2E)-Decenoyl-[acp]  (cytosol)
   Genes: APHY01000030_1_16
   KEGG R04535; MetaNetX MNXR94876

15. Decanoyl-[acyl-carrier protein]:malonyl-CoA C-acyltransferase(decarboxylating, oxoacyl- and enoyl-reducing), EC 2.3.1.85, 2.3.1.86
   H+ + NADH + (2E)-Decenoyl-[acp] -> NAD + Decanoyl-ACP  (cytosol)
   KEGG R04961; MetaNetX MNXR109252

16. (3R)-3-Hydroxybutanoyl-[acyl-carrier protein]:NADP+ oxidoreductase, EC 1.1.1.100
   NADP + (R)-3-Hydroxybutanoyl-[acyl-carrier protein] <-> H+ + NADPH + Acetoacetyl-ACP  (cytosol)
   Genes: APHY01000030_1_16
   KEGG R04533; MetaNetX MNXR94951

17. (3R)-3-Hydroxydodecanoyl-[acyl-carrier-protein]:NADP+ oxidoreductase, EC 1.1.1.100
   NADP + D-3-Hydroxydodecanoyl-[acp] <-> H+ + NADPH + 3-oxododecanoyl-acp  (cytosol)
   Genes: APHY01000030_1_16
   KEGG R04964; MetaNetX MNXR94942

18. (3R)-3-Hydroxyoctanoyl-[acyl-carrier-protein]:NADP+ oxidoreductase, EC 1.1.1.100
   NADP + (R)-3-Hydroxyoctanoyl-[acyl-carrier protein] <-> H+ + NADPH + 3-oxooctanoyl-acp  (cytosol)
   Genes: APHY01000030_1_16
   KEGG R04536; MetaNetX MNXR94953

19. (3R)-3-Hydroxytetradecanoyl-[acyl-carrier-protein]:NADP+ oxidoreductase, EC 1.1.1.100
   NADP + HMA <-> H+ + NADPH + 3-oxotetradecanoyl-acp  (cytosol)
   Genes: APHY01000030_1_16
   KEGG R04566; MetaNetX MNXR94944

20. 4-methyl-3-oxo-hexanoyl-ACP:NADP+ oxidoreductase, EC 1.1.1.100
   H+ + NADPH + 4-methyl-3-oxo-hexanoyl-ACP <-> NADP + 4-methyl-3-hydroxy-hexanoyl-ACP  (cytosol)
   Genes: APHY01000030_1_16

21. 6-methyl-3-oxo-octanoyl-ACP:NADP+ oxidoreductase, EC 1.1.1.100
   H+ + NADPH + 6-methyl-3-oxo-octanoyl-ACP <-> NADP + 6-methyl-3-hydroxy-octanoyl-ACP  (cytosol)
   Genes: APHY01000030_1_16

22. 8-methyl-3-oxo-decanoyl-ACP:NADP+ oxidoreductase, EC 1.1.1.100
   H+ + NADPH + 8-methyl-3-oxo-decanoyl-ACP <-> NADP + 8-methyl-3-hydroxy-decanoyl-ACP  (cytosol)
   Genes: APHY01000030_1_16

23. 10-methyl-3-oxo-dodecanoyl-ACP:NADP+ oxidoreductase, EC 1.1.1.100
   H+ + NADPH + 10-methyl-3-oxo-dodecanoyl-ACP <-> NADP + 10-methyl-3-hydroxy-dodecanoyl-ACP  (cytosol)
   Genes: APHY01000030_1_16

24. 12-methyl-3-oxo-tetra-decanoyl-ACP:NADP+ oxidoreductase, EC 1.1.1.100
   H+ + NADPH + 12-methyl-3-oxo-tetra-decanoyl-ACP <-> NADP + 12-methyl-3-hydroxy-tetra-decanoyl-ACP  (cytosol)
   Genes: APHY01000030_1_16

25. 14-methyl-3-oxo-hexa-decanoyl-ACP:NADP+ oxidoreductase, EC 1.1.1.100
   H+ + NADPH + 14-methyl-3-oxo-hexa-decanoyl-ACP <-> NADP + 14-methyl-3-hydroxy-hexa-decanoyl-ACP  (cytosol)
   Genes: APHY01000030_1_16

26. 5-methyl-3-oxo-hexanoyl-ACP:NADP+ oxidoreductase, EC 1.1.1.100
   H+ + NADPH + 5-methyl-3-oxo-hexanoyl-ACP <-> NADP + 5-methyl-3-hydroxy-hexanoyl-ACP  (cytosol)
   Genes: APHY01000030_1_16

27. 7-methyl-3-oxo-octanoyl-ACP:NADP+ oxidoreductase, EC 1.1.1.100
   H+ + NADPH + 7-methyl-3-oxo-octanoyl-ACP <-> NADP + 7-methyl-3-hydroxy-octanoyl-ACP  (cytosol)
   Genes: APHY01000030_1_16

28. 9-methyl-3-oxo-decanoyl-ACP:NADP+ oxidoreductase, EC 1.1.1.100
   H+ + NADPH + 9-methyl-3-oxo-decanoyl-ACP <-> NADP + 9-methyl-3-hydroxy-decanoyl-ACP  (cytosol)
   Genes: APHY01000030_1_16

29. 11-methyl-3-oxo-dodecanoyl-ACP:NADP+ oxidoreductase, EC 1.1.1.100
   H+ + NADPH + 11-methyl-3-oxo-dodecanoyl-ACP <-> NADP + 11-methyl-3-hydroxy-dodecanoyl-ACP  (cytosol)
   Genes: APHY01000030_1_16

30. 13-methyl-3-oxo-tetra-decanoyl-ACP:NADP+ oxidoreductase, EC 1.1.1.100
   H+ + NADPH + 13-methyl-3-oxo-tetra-decanoyl-ACP <-> NADP + 13-methyl-3-hydroxy-tetra-decanoyl-ACP  (cytosol)
   Genes: APHY01000030_1_16

31. 15-methyl-3-oxo-hexa-decanoyl-ACP:NADP+ oxidoreductase, EC 1.1.1.100
   H+ + NADPH + 15-methyl-3-oxo-hexa-decanoyl-ACP <-> NADP + 15-methyl-3-hydroxy-hexa-decanoyl-ACP  (cytosol)
   Genes: APHY01000030_1_16

32. 4-methyl-3-oxo-pentanoyl-ACP:NADP+ oxidoreductase, EC 1.1.1.100
   H+ + NADPH + 4-methyl-3-oxo-pentanoyl-ACP <-> NADP + 4-methyl-3-hydroxy-pentanoyl-ACP  (cytosol)
   Genes: APHY01000030_1_16

33. 6-methyl-3-oxo-heptanoyl-ACP:NADP+ oxidoreductase, EC 1.1.1.100
   H+ + NADPH + 6-methyl-3-oxo-heptanoyl-ACP <-> NADP + 6-methyl-3-hydroxy-heptanoyl-ACP  (cytosol)
   Genes: APHY01000030_1_16

34. 8-methyl-3-oxo-nonanoyl-ACP:NADP+ oxidoreductase, EC 1.1.1.100
   H+ + NADPH + 8-methyl-3-oxo-nonanoyl-ACP <-> NADP + 8-methyl-3-hydroxy-nonanoyl-ACP  (cytosol)
   Genes: APHY01000030_1_16

35. 10-methyl-3-oxo-undecanoyl-ACP:NADP+ oxidoreductase, EC 1.1.1.100
   H+ + NADPH + 10-methyl-3-oxo-undecanoyl-ACP <-> NADP + 10-methyl-3-hydroxy-undecanoyl-ACP  (cytosol)
   Genes: APHY01000030_1_16

36. 12-methyl-3-oxo-tridecanoyl-ACP:NADP+ oxidoreductase, EC 1.1.1.100
   H+ + NADPH + 12-methyl-3-oxo-tridecanoyl-ACP <-> NADP + 12-methyl-3-hydroxy-tridecanoyl-ACP  (cytosol)
   Genes: APHY01000030_1_16

37. 14-methyl-3-oxo-pentadecanoyl-ACP:NADP+ oxidoreductase, EC 1.1.1.100
   H+ + NADPH + 14-methyl-3-oxo-pentadecanoyl-ACP <-> NADP + 14-methyl-3-hydroxy-pentadecanoyl-ACP  (cytosol)
   Genes: APHY01000030_1_16

38. 3-Hydroxyoctodecanoyl-ACP:NADP+ oxidoreductase, EC 1.1.1.100
   H+ + NADPH + 3-Oxooctodecanoyl-ACP <-> NADP + 3-Hydroxyoctodecanoyl-ACP  (cytosol)
   Genes: APHY01000030_1_16

39. 3-oxoacyl-[acyl-carrier-protein] reductase (n-C12:1), EC 1.1.1.100
   H+ + NADPH + 3-oxo-cis-dodec-5-enoyl-[acyl-carrier protein] <-> NADP + (R)-3-hydroxy-cis-dodec-5-enoyl-[acyl-carrier protein]  (cytosol)
   Genes: APHY01000030_1_16

40. 3-oxoacyl-[acyl-carrier-protein] reductase (n-C14:1), EC 1.1.1.100
   H+ + NADPH + 3-oxo-cis-myristol-7-eoyl-[acyl-carrier protein] <-> NADP + (R)-3-hydroxy-cis-myristol-7-eoyl-[acyl-carrier protein]  (cytosol)
   Genes: APHY01000030_1_16

41. 3-oxoacyl-[acyl-carrier-protein] reductase (n-C16:1), EC 1.1.1.100
   H+ + NADPH + 3-oxo-cis-palm-9-eoyl-[acyl-carrier protein] <-> NADP + (R)-3-hydroxy-cis-palm-9-eoyl-[acyl-carrier protein]  (cytosol)
   Genes: APHY01000030_1_16

42. 3-oxoacyl-[acyl-carrier-protein] reductase (n-C18:0), EC 1.1.1.100
   H+ + NADPH + 3-Oxooctadecanoyl-[acyl-carrier protein] <-> NADP + R-3-Hydroxyoctadecanoyl-acyl-carrierprotein-  (cytosol)
   Genes: APHY01000030_1_16

43. 3-oxoacyl-[acyl-carrier-protein] reductase (n-C18:1), EC 1.1.1.100
   H+ + NADPH + 3-oxo-cis-vacc-11-enoyl-[acyl-carrier protein] <-> NADP + (R)-3-hydroxy-cis-vacc-11-enoyl-[acyl-carrier protein]  (cytosol)
   Genes: APHY01000030_1_16